One subsystem of 16bestgem Ectocarpus sp7, a genome-scale metabolic model of Ectocarpus: 4 reactions and 14 genes.

reaction | equation | compartment | EC | gene rule | PMID
5-Methylthio-5-deoxy-D-ribose-1-phosphate ketol-isomerase | S-methyl-5-thio-α-D-ribose 1-phosphate <=> S-methyl-5-thio-D-ribulose 1-phosphate | cytosol | - | (Ec_16_004770_1) or (Ec_21_001010_1) | -
S-Methyl-5-thio-D-ribulose-1-phosphate hydro-lyase | S-methyl-5-thio-D-ribulose 1-phosphate => H2O + 5-(methylsulfanyl)-2,3-dioxopentyl 1-phosphate | cytosol | - | Ec_28_001790_1 and Ec_28_001790_2 | -
1,2-dihydroxy-5-(methylthio)pent-1-en-3-one:oxygen oxidoreductase | 1,2-dihydroxy-5-(methylsulfanyl)pent-1-en-3-one + dioxygen => H+ + 4-(methylsulfanyl)-2-oxobutanoate + formate | cytosol | - | (Ec_20_000070_1) or (Ec_28_001790_1 and Ec_28_001790_2) or (Ec_27_000590_1) or (Ec_00_000820_1 and Ec_28_002440_1) or (Ec_01_002650_1 and Ec_12_003890_1) | -
2-Oxoglutaramate amidohydrolase | 2-oxoglutaramate + H2O => 2-oxoglutarate + ammonium | cytosol | - | (Ec_01_002370_1) or (Ec_06_001890_1) or (Ec_11_006280_1) or (Ec_22_001960_1) | -

Genes: Ec_16_004770_1, Ec_21_001010_1, Ec_28_001790_1, Ec_28_001790_2, Ec_20_000070_1, Ec_27_000590_1, Ec_00_000820_1, Ec_28_002440_1, Ec_01_002650_1, Ec_12_003890_1, Ec_01_002370_1, Ec_06_001890_1, Ec_11_006280_1, Ec_22_001960_1

Subsystem: S-methyl-5-thio-alpha-D-ribose 1-phosphate degradation I